# D-Amino acid metabolism - Micromonospora sp. L5
KEGG pathway mil00470
Organism: Micromonospora sp. L5 (Prokaryotes > Bacteria > Actinomycetota > Micromonospora)
Projected from a reference pathway through KEGG orthologs, so not all of it need apply to this organism.
Class: Metabolism > Metabolism of other amino acids

## Reactions
- cis-4-Hydroxy-D-proline => 1-Pyrroline-4-hydroxy-2-carboxylate. cis-4-Hydroxy-D-proline + Acceptor <=> 1-Pyrroline-4-hydroxy-2-carboxylate + Reduced acceptor (R11428, EC 1.5.99.-). Catalysed by D-hydroxyproline dehydrogenase subunit beta: ML5_4373; D-hydroxyproline dehydrogenase subunit alpha: ML5_4371.
- 1-Pyrroline-4-hydroxy-2-carboxylate => 2,5-Dioxopentanoate. 1-Pyrroline-4-hydroxy-2-carboxylate + H2O <=> 2,5-Dioxopentanoate + Ammonia (R02280, EC 3.5.4.22). Catalysed by 1-pyrroline-4-hydroxy-2-carboxylate deaminase: ML5_4377.
- cis-4-Hydroxy-D-proline => 1-Pyrroline-4-hydroxy-2-carboxylate. cis-4-Hydroxy-D-proline + Oxygen <=> 1-Pyrroline-4-hydroxy-2-carboxylate + Hydrogen peroxide (R04221, EC 1.4.3.3). Catalysed by D-amino-acid oxidase: ML5_2110, ML5_2125.
- D-Ornithine => 5-Amino-2-oxopentanoic acid. D-Ornithine + H2O + Oxygen <=> 5-Amino-2-oxopentanoic acid + Ammonia + Hydrogen peroxide (R02457, EC 1.4.3.3). Catalysed by D-amino-acid oxidase: ML5_2110, ML5_2125.
- D-Arginine => 5-Guanidino-2-oxopentanoate. D-Arginine + H2O + Oxygen <=> 5-Guanidino-2-oxopentanoate + Ammonia + Hydrogen peroxide (R02923, EC 1.4.3.3). Catalysed by D-amino-acid oxidase: ML5_2110, ML5_2125.
- L-Alanine <=> D-Alanine (R00401, EC 5.1.1.1). Catalysed by alanine racemase: ML5_0542.
- D-Alanine => D-Alanyl-D-alanine. ATP + 2 D-Alanine <=> ADP + Orthophosphate + D-Alanyl-D-alanine (R01150, EC 6.3.2.4). Catalysed by D-alanine-D-alanine ligase: ML5_1227, ML5_1590, ML5_6251.
- D-Glutamine => D-Glutamate. D-Glutamine + H2O <=> D-Glutamate + Ammonia (R01579, EC 3.5.1.2). Catalysed by phosphoribosylformylglycinamidine synthase subunit PurQ / glutaminase: ML5_0196.
- N-Acetyl-D-glutamate <=> N-Acetyl-L-glutamate (R13097, EC 5.1.1.25). Catalysed by L-Ala-D/L-Glu epimerase / N-acetyl-D-glutamate racemase: ML5_3939.
- D-Phenylalanine => Phenylpyruvate. D-Phenylalanine + H2O + Quinone <=> Phenylpyruvate + Ammonia + Hydroquinone (R01374, EC 1.4.5.1). Catalysed by D-amino-acid dehydrogenase: ML5_5696.
- L-Proline <=> D-Proline (R01255, EC 5.1.1.4). Catalysed by proline racemase: ML5_4376.
- D-Proline => 1-Pyrroline-2-carboxylate. D-Proline + Oxygen <=> 1-Pyrroline-2-carboxylate + Hydrogen peroxide (R02894, EC 1.4.3.3). Catalysed by D-amino-acid oxidase: ML5_2110, ML5_2125.
- LL-2,6-Diaminoheptanedioate <=> meso-2,6-Diaminoheptanedioate (R02735, EC 5.1.1.7). Catalysed by diaminopimelate epimerase: ML5_1811.
- meso-2,6-Diaminoheptanedioate => L-Lysine. meso-2,6-Diaminoheptanedioate <=> L-Lysine + CO2 (R00451, EC 4.1.1.20). Catalysed by diaminopimelate decarboxylase: ML5_3151, ML5_4338, ML5_4554, ML5_5777.
- D-Lysine <=> (2R,5S)-2,5-Diaminohexanoate (R02852, EC 5.4.3.3). Catalysed by beta-lysine 5,6-aminomutase alpha subunit: ML5_5273; beta-lysine 5,6-aminomutase beta subunit: ML5_5272.
